myxol-2' fucoside biosynthesis in Serinicoccus marinus
Subsystem of Serinicoccus-marinus (paromita98/RECONSTRUCTION-OF-GENOME-SCALE-METABOLIC-MODEL), a genome-scale metabolic model of Serinicoccus marinus. It holds 5 reactions.

reaction | equation | compartment | EC | gene rule | PMID
rxn03646_c0: carotenoid beta-end group lyase (decyclizing) | Lycopene → gamma-Carotene | cytosol | 5.5.1.19 | - | -
rxn11574_c0: carotenoid beta-end group lyase (decyclizing) | gamma-Carotene → beta-Carotene | cytosol | 5.5.1.19 | - | -
rxn04771_c0: carotenoid beta-end group lyase (decyclizing) | delta-Carotene → alpha-Carotene | cytosol | 5.5.1.19 | - | -
rxn11625_c0: carotenoid beta-end group lyase (decyclizing) | Neurosporene → beta-Zeacarotene | cytosol | 5.5.1.19 | - | -
rxn07646_c0: carotenoid beta-end group lyase (decyclizing) | beta-Zeacarotene → 7,8-Dihydro-beta-carotene | cytosol | 5.5.1.19 | - | -